Xylene degradation in an organism or community that the file does not name
Subsystem of S79_minglc_871_04-11-2021 (andreas-wagner-uzh/community-assembly-2022), a genome-scale metabolic model of an organism or community that the file does not name. It holds 5 reactions.
The model file names no subsystems; reactions are grouped by the subsystem or pathway that their identifiers have in BiGG, VMH, KEGG or MetaCyc, so a group may be only a fragment of its pathway.

1. 2-Hydroxymuconate semialdehyde (R05353)
   H2O + NAD + 2-Hydroxy-5-methyl-cis,cis-muconic semialdehyde → NADH + H+ + 2-Hydroxy-5-methyl-cis,cis-muconate  (cytosol)

2. 2-Hydroxy-5-methyl-cis,cis-muconic-semialdehyde formylhydrolase (R05865)
   H2O + 2-Hydroxy-5-methyl-cis,cis-muconic semialdehyde → for + 2-Hydroxy-cis-hex-2,4-dienoate  (cytosol)

3. 4-Hydroxy-2-oxohexanoate hydro-lyase (R05864)
   H2O + 2-Hydroxy-cis-hex-2,4-dienoate → 4-Hydroxy-2-oxohexanoate  (cytosol)

4. 4-hydroxy-2-oxopentanoate aldolase(p-xylene) (R05298)
   4-Hydroxy-2-oxohexanoate → Pyruvate + Propanal  (cytosol)

5. 2-hydroxymuconic semi-aldehyde (m-xylene) (R05138)
   H2O + 2-Hydroxy-6-oxo-hept-2,4-dienoate → Acetate + op4en  (cytosol)